909952.3 (emmamglass/PATHGENN): Biotin metabolism
Organism: Cutibacterium acnes 266
6 reactions and 7 genes.
The model file names no subsystems; reactions are grouped by the subsystem or pathway that their identifiers have in BiGG, VMH, KEGG or MetaCyc, so a group may be only a fragment of its pathway.
Gene identifiers with a prefix, such as wci:WS105_0555, appear to be sequence matches in KEGG and can belong to other species.

1. Biotin:CoA ligase (AMP-forming), EC 6.2.1.11, 6.3.4.10, 6.3.4.11
   BIOT + ATP → Biotinyl-5-AMP + PPi  (cytosol)
   Genes: wci:WS105_0555 or pak:HMPREF0675_4757

2. Biotinyl-5'-AMP:apo-[carboxylase] ligase (AMP-forming), EC 6.3.4.10, 6.3.4.11, 6.3.4.15
   Apo-[carboxylase] + Biotinyl-5-AMP ⇌ Holo-[carboxylase] + AMP + 2 H+  (cytosol)
   Genes: wci:WS105_0555 or pak:HMPREF0675_4757

3. S-Adenosyl-L-Methionine:Malonyl-Coa O-Methyltransferase, EC 2.1.1.197
   S-Adenosyl-L-methionine + Malonyl-CoA ⇌ Malonyl-CoA methyl ester + S-Adenosyl-homocysteine  (cytosol)
   Genes: alr:DS731_08155

4. 6-Carboxyhexanoyl-Coa:L-Alanine C-Carboxyhexanoyltransferase (Decarboxylating), EC 2.3.1.47
   Pimeloyl-CoA + L-Alanine + H+ ⇌ 8-Amino-7-oxononanoate + CoA + CO2  (cytosol)
   Genes: paw:PAZ_c19410

5. 7,8-diaminonanoate transaminase, EC 2.6.1.62
   8-Amino-7-oxononanoate + S-Adenosyl-L-methionine ⇌ S-Adenosyl-4-methylthio-2-oxobutanoate + 7-8-Diaminononanoate  (cytosol)
   Genes: pac:PPA0967

6. 7,8-Diaminononanoate:carbon-dioxide cyclo-ligase, EC 6.3.3.3
   7-8-Diaminononanoate + ATP + CO2 → Dethiobiotin + ADP + Phosphate + 3 H+  (cytosol)
   Genes: pac:PPA0968 or sgl:SG1466

Genes: wci:WS105_0555, pak:HMPREF0675_4757, pac:PPA0968, sgl:SG1466, pac:PPA0967, alr:DS731_08155, paw:PAZ_c19410